SRR9220115.asm1 (Gibbons-Lab/2021_microbiome_course_data): Nucleotides and nucleic acids
Organism: an organism or community that the file does not name
5 reactions and 5 genes.
The model file names no subsystems; reactions are grouped by the subsystem or pathway that their identifiers have in BiGG, VMH, KEGG or MetaCyc, so a group may be only a fragment of its pathway.

reaction | equation | compartment | EC | gene rule | PMID
3  nucleotidase  guanosine 3  phosphate | Guanosine 3 phosphate + H2O ⇌ Guanosine + Phosphate | cytosol | 3.1.3.6 | k141_23_17 | -
Deoxycytidine kinase | ATP + Deoxycytidine → ADP + DCMP + H+ | cytosol | 2.7.1.145, 2.7.1.213, 2.7.1.74 | k141_196_25 | -
Phosphoribosylformylglycinamidine synthase | ATP + N2-Formyl-N1-(5-phospho-D-ribosyl)glycinamide + L-Glutamine + H2O → ADP + 2-(Formamido)-N1-(5-phospho-D-ribosyl)acetamidine + L-Glutamate + 2 H+ + Phosphate | cytosol | 6.3.5.3 | k141_269_38 | -
Phosphoribosylaminoimidazole synthetase | ATP + 2-(Formamido)-N1-(5-phospho-D-ribosyl)acetamidine → ADP + 5-amino-1-(5-phospho-D-ribosyl)imidazole + H+ + Phosphate | cytosol | 6.3.3.1 | k141_96_42 | -
Uricase | 2 H2O + O2 + Urate → Allantoin + CO2 + Hydrogen peroxide | cytosol | 1.7.3.3 | k141_69_71 | -